Cardiolipin Biosynthesis CL(20:4(5Z,8Z,11Z,14Z)/22:5(7Z,10Z,13Z,16Z,19Z)/20:4(5Z,8Z,11Z,14Z)/22:5(7Z,10Z,13Z,16Z,19Z)) (SMP0029766, PW030643)

Organism: Homo sapiens
Category: Metabolic

Description
Cardiolipin (CL) is an important component of the inner mitochondrial membrane where it constitutes about 20% of the total lipid composition. It is essential for the optimal function of numerous enzymes that are involved in mitochondrial energy metabolism. (Wikipedia) Cardiolipin biosynthesis occurs mainly in the mitochondria, but there also exists an alternative synthesis route for CDP-diacylglycerol that takes place in the endoplasmic reticulum. This second route may supplement this pathway. All membrane-localized enzymes are coloured dark green in the image. First, dihydroxyacetone phosphate (or glycerone phosphate) from glycolysis is used by the cytosolic enzyme glycerol-3-phosphate dehydrogenase [NAD(+)] to synthesize sn-glycerol 3-phosphate. Second, the mitochondrial outer membrane enzyme glycerol-3-phosphate acyltransferase esterifies an acyl-group to the sn-1 position of sn-glycerol 3-phosphate to form 1-acyl-sn-glycerol 3-phosphate (lysophosphatidic acid or LPA). Third, the enzyme 1-acyl-sn-glycerol-3-phosphate acyltransferase converts LPA into phosphatidic acid (PA or 1,2-diacyl-sn-glycerol 3-phosphate) by esterifying an acyl-group to the sn-2 position of the glycerol backbone. PA is then transferred to the inner mitochondrial membrane to continue cardiolipin synthesis. Fourth, magnesium-dependent phosphatidate cytidylyltransferase catalyzes the conversion of PA into CDP-diacylglycerol. Fifth, CDP-diacylglycerol--glycerol-3-phosphate 3-phosphatidyltransferase synthesizes phosphatidylglycerophosphate (PGP). Sixth, phosphatidylglycerophosphatase and protein-tyrosine phosphatase dephosphorylates PGP to form phosphatidylglycerol (PG). Last, cardiolipin synthase catalyzes the synthesis of cardiolipin by transferring a phosphatidyl group from a second CDP-diacylglycerol to PG. It requires a divalent metal cation cofactor.

Reactions and transport
1. NADH + Dihydroxyacetone phosphate + Hydrogen Ion => NAD + Glycerol 3-phosphate; catalyst: Glycerol-3-phosphate dehydrogenase [NAD(+)], cytoplasmic (GPD1)
2. Arachidonyl-CoA + Glycerol 3-phosphate => Coenzyme A + LPA(20:4(5Z,8Z,11Z,14Z)/0:0); catalyst: Glycerol-3-phosphate acyltransferase 1, mitochondrial (GPAM)
3. Clupanodonoyl-CoA + LPA(20:4(5Z,8Z,11Z,14Z)/0:0) => Coenzyme A + PA(20:4(5Z,8Z,11Z,14Z)/22:5(7Z,10Z,13Z,16Z,19Z)); catalyst: 1-acyl-sn-glycerol-3-phosphate acyltransferase epsilon (AGPAT5)
4. Cytidine triphosphate + PA(20:4(5Z,8Z,11Z,14Z)/22:5(7Z,10Z,13Z,16Z,19Z)) => CDP-DG(20:4(5Z,8Z,11Z,14Z)/22:5(7Z,10Z,13Z,16Z,19Z)) + Pyrophosphate; catalyst: Phosphatidate cytidylyltransferase 2 (CDS2); EC 2.7.7.41
5. CDP-DG(20:4(5Z,8Z,11Z,14Z)/22:5(7Z,10Z,13Z,16Z,19Z)) + Glycerol 3-phosphate => Cytidine monophosphate + PGP(20:4(5Z,8Z,11Z,14Z)/22:5(7Z,10Z,13Z,16Z,19Z)); catalyst: CDP-diacylglycerol--glycerol-3-phosphate 3-phosphatidyltransferase, mitochondrial (PGS1); EC 2.7.8.5
6. PGP(20:4(5Z,8Z,11Z,14Z)/22:5(7Z,10Z,13Z,16Z,19Z)) + Water => PG(20:4(5Z,8Z,11Z,14Z)/22:5(7Z,10Z,13Z,16Z,19Z)) + Phosphate; catalyst: Phosphatidylglycerophosphatase and protein-tyrosine phosphatase 1 (PTPMT1)
7. PG(20:4(5Z,8Z,11Z,14Z)/22:5(7Z,10Z,13Z,16Z,19Z)) + CDP-DG(20:4(5Z,8Z,11Z,14Z)/22:5(7Z,10Z,13Z,16Z,19Z)) => Cytidine monophosphate + CL(20:4(5Z,8Z,11Z,14Z)/22:5(7Z,10Z,13Z,16Z,19Z)/20:4(5Z,8Z,11Z,14Z)/22:5(7Z,10Z,13Z,16Z,19Z)); catalyst: Cardiolipin synthase (CRLS1)

Linked pathways
Glycolysis via Dihydroxyacetone phosphate

Proteins
Phosphatidate cytidylyltransferase 2 (CDS2, O95674); Cardiolipin synthase (CRLS1, Q9UJA2); CDP-diacylglycerol--glycerol-3-phosphate 3-phosphatidyltransferase, mitochondrial (PGS1, Q32NB8); Glycerol-3-phosphate acyltransferase 1, mitochondrial (GPAM, Q9HCL2); Glycerol-3-phosphate dehydrogenase [NAD(+)], cytoplasmic (GPD1, P21695); Phosphatidylglycerophosphatase and protein-tyrosine phosphatase 1 (PTPMT1, Q8WUK0); 1-acyl-sn-glycerol-3-phosphate acyltransferase epsilon (AGPAT5, Q9NUQ2)

Metabolites
Arachidonyl-CoA; CDP-DG(20:4(5Z,8Z,11Z,14Z)/22:5(7Z,10Z,13Z,16Z,19Z)); CL(20:4(5Z,8Z,11Z,14Z)/22:5(7Z,10Z,13Z,16Z,19Z)/20:4(5Z,8Z,11Z,14Z)/22:5(7Z,10Z,13Z,16Z,19Z)); Clupanodonoyl-CoA; Coenzyme A; Cytidine monophosphate; Cytidine triphosphate; Dihydroxyacetone phosphate; Glycerol 3-phosphate; Hydrogen Ion; LPA(20:4(5Z,8Z,11Z,14Z)/0:0); NAD; NADH; PA(20:4(5Z,8Z,11Z,14Z)/22:5(7Z,10Z,13Z,16Z,19Z)); PG(20:4(5Z,8Z,11Z,14Z)/22:5(7Z,10Z,13Z,16Z,19Z)); PGP(20:4(5Z,8Z,11Z,14Z)/22:5(7Z,10Z,13Z,16Z,19Z)); Phosphate; Pyrophosphate; Water

References
PMID 16678169, PMID 21173190, PMID 22409430, PMID 18238778, PMID 16460752, PMID 24549054, PMID 7772607, PMID 14702039, PMID 17974005